264.27 (emmamglass/PATHGENN): Steroid biosynthesis
Organism: Francisella tularensis subsp. novicida
4 reactions and 1 gene.
The model file names no subsystems; reactions are grouped by the subsystem or pathway that their identifiers have in BiGG, VMH, KEGG or MetaCyc, so a group may be only a fragment of its pathway.
Gene identifiers with a prefix, such as hch:HCH_01597, appear to be sequence matches in KEGG and can belong to other species.

1. 5alpha-cholest-7-en-3beta-ol, NAD(P)H:oxygen 5-oxidoreductase, EC 1.14.21.6
   Episterol + NADP <-> 5-Dehydroepisterol + NADPH + H+  (cytosol)
   Genes: hch:HCH_01597

2. R07491, EC 1.14.21.6, 1.3.3.-
   Episterol <-> 2 H+ + 5-Dehydroepisterol  (cytosol)
   Genes: hch:HCH_01597

3. rxn07317, EC 1.14.21.6
   delta7-Avenasterol <-> 5-Dehydroavenasterol + 2 H+  (cytosol)
   Genes: hch:HCH_01597

4. Delta7-Sterol-C5(6)-Desaturase, EC 1.14.21.6
   O2 + Lathosterol + NADPH + H+ -> Provitamin D3 + 2 H2O + NADP  (cytosol)
   Genes: hch:HCH_01597